165 (SBRG/bigg_models), a genome-scale metabolic model of an organism or community that the file does not name: subsystems with one or two reactions

Alternate Carbon metabolism
- 2,4-Dihydroxyhept-2-enedioate -> Succinic semialdehyde + Pyruvate in the cytosol. 2,4-dihydroxyhept-2-ene-1,7-dioic acid aldolase (EC 4.1.2, 4.1.2.52), encoded by SSON_4494 and SSON_2306.

Histidine metabolism
- Urocanate + H2O -> 4-Imidazolone-5-propanoate in the cytosol. UROCANH, no gene assigned. Closed in the default model.

Transport Outer Membrane
- H+ [periplasm] + Salmochelin-S4-Fe-III [extracellular] -> Salmochelin-S4-Fe-III [periplasm] + H+ [cytosol]. Salmochelin S4 Fe III transport via ton system extracellular, encoded by (SSON_0534 or SSON_2211) and (SSON_1914 and SSON_3148 and SSON_3149).

1 2 Propanediol Catabolism
- CoA + NAD+ + Propanal <-> H+ + Propanoyl-CoA + NADH in the cytosol. Methylmalonate-semialdehyde dehydrogenase (propanol) (EC 1.2.1.87), encoded by SSON_2071.
- H+ + NADH + Propanal <-> NAD+ + 1-Propanol in the cytosol. Alcohol dehydrogenase Propanal (EC 1.1.1.1, 1.1.1.2, 1.1.1.202), encoded by SSON_2072.

Translation
- alpha-D-Ribose 5-phosphate + Uracil + 2 H+ -> Pseudouridine 5-phosphate + H2O in the cytosol. Pseudouridylate synthase, encoded by SSON_2720.

Tyrosine metabolism
- H2O + 2-Oxohept-3-ene-1,7-dioate -> 2,4-Dihydroxyhept-2-enedioate in the cytosol. 2-oxo-hept-3-ene-1,7-dioate hydratase (EC 4.2.1.-), encoded by SSON_4495.

Tryptophan metabolism
- L-Tryptophan + 2-Oxoglutarate <-> Indolepyruvate + L-Glutamate in the cytosol. Tryptophan transaminase (EC 2.6.1.27), encoded by SSON_4234 or SSON_4234.

Benzoate degradation
- 3-Oxoadipyl-CoA + CoA -> Acetyl-CoA + Succinyl-CoA in the cytosol. 3-oxoadipyl-CoA thiolase (EC 2.3.1.16, 2.3.1.174), encoded by SSON_3004.

Glycerolipid Metabolism
- Glycerol -> H2O + 3-Hydroxypropanal in the cytosol. Glycerol dehydratase (EC 4.2.1.30), encoded by SSON_2061 and SSON_2060 and SSON_2062.

purine metabolism
- ATP + dAMP <-> ADP + dADP in the cytosol. DAMPK, encoded by SSON_0461.

Alternate Carbon source
- H2O + Raffinose -> D-Fructose + Melibiose in the periplasm. Raffinose hydrolase (EC 3.2.1.26), encoded by SSON_2454.

Lipopolysaccharide Biosynthesis Recycling
- 1' Phosphoethanolamin lipidIVa + periplasmic lipid A binding protein -> 1' Phosphoethanolamin lipidIVa in the periplasm. Phosphoethanolamine lipid IVa transport via vector periplasm to extracellular, encoded by (SSON_3349 and SSON_4446 and SSON_4447) or (SSON_3349 and SSON_4446 and SSON_4447 and SSON_3347).
- 1' Phosphoethanolamin lipidIVa [periplasm] -> periplasmic lipid A binding protein [periplasm] + 1' Phosphoethanolamin lipidIVa [extracellular]. Phosphoethanolamine lipid IVa transport via vector periplasm to extracellular, encoded by SSON_0062 and SSON_0595.